# Cardiolipin Biosynthesis CL(11:0/13:0/i-13:0/15:0) (SMP0608314)

Organism: Rattus norvegicus
Category: Metabolite Pathway / Metabolic
Propagated by homology from SMP0183761

## Description
Cardiolipin (CL) is an important component of the inner mitochondrial membrane where it constitutes about 20% of the total lipid composition. It is essential for the optimal function of numerous enzymes that are involved in mitochondrial energy metabolism (Wikipedia). Cardiolipin biosynthesis occurs mainly in the mitochondria, but there also exists an alternative synthesis route for CDP-diacylglycerol that takes place in the endoplasmic reticulum. This second route may supplement this pathway. All membrane-localized enzymes are coloured dark green in the image. First, dihydroxyacetone phosphate (or glycerone phosphate) from glycolysis is used by the cytosolic enzyme glycerol-3-phosphate dehydrogenase [NAD(+)] to synthesize sn-glycerol 3-phosphate. Second, the mitochondrial outer membrane enzyme glycerol-3-phosphate acyltransferase esterifies an acyl-group to the sn-1 position of sn-glycerol 3-phosphate to form 1-acyl-sn-glycerol 3-phosphate (lysophosphatidic acid or LPA). Third, the enzyme 1-acyl-sn-glycerol-3-phosphate acyltransferase converts LPA into phosphatidic acid (PA or 1,2-diacyl-sn-glycerol 3-phosphate) by esterifying an acyl-group to the sn-2 position of the glycerol backbone. PA is then transferred to the inner mitochondrial membrane to continue cardiolipin synthesis. Fourth, magnesium-dependent phosphatidate cytidylyltransferase catalyzes the conversion of PA into CDP-diacylglycerol. Fifth, CDP-diacylglycerol--glycerol-3-phosphate 3-phosphatidyltransferase synthesizes phosphatidylglycerophosphate (PGP). Sixth, phosphatidylglycerophosphatase and protein-tyrosine phosphatase dephosphorylates PGP to form phosphatidylglycerol (PG). Last, cardiolipin synthase catalyzes the synthesis of cardiolipin by transferring a phosphatidyl group from a second CDP-diacylglycerol to PG. It requires a divalent metal cation cofactor.

## References
PMID 15057822, PMID 22673903, PMID 15489334, PMID 15632090